One subsystem of Model Exported from COBRA Toolbox (yms-xjtu/gsmmv1), a genome-scale metabolic model of an organism or community that the file does not name: 7 reactions and 5 genes.

- ATP + CoA + Pimelate -> PPi + AMP + H+ + Pimeloyl-CoA in the cytosol. 6-Carboxyhyxanoate:CoA ligase (AMP-forming) (EC 6.2.1.14), no gene assigned.
- H+ + L-Alanine + Pimeloyl-CoA -> CoA + CO2 + 8-Amino-7-oxononanoate in the cytosol. 6-Carboxyhexanoyl-CoA:L-alanine C-carboxyhexanoyltransferase (decarboxylating) (EC 2.3.1.47), encoded by TX73_RS15415.
- S-Adenosyl-L-methionine + 8-Amino-7-oxononanoate -> 7-8-Diaminononanoate + S-Adenosyl-4-methylthio-2-oxobutanoate in the cytosol. S-Adenosyl-L-methionine:8-amino-7-oxononanoate aminotransferase (EC 2.6.1.62), encoded by TX73_RS15405.
- ATP + CO2 + 7-8-Diaminononanoate -> ADP + Phosphate + 3 H+ + Dethiobiotin in the cytosol. 7,8-Diaminononanoate:carbon-dioxide cyclo-ligase (EC 6.3.3.3), encoded by TX73_RS15410.
- 2 S-Adenosyl-L-methionine + Dethiobiotin + S -> 2 L-Methionine + BIOT + 2 5'-Deoxyadenosine in the cytosol. biotin synthase (EC 2.8.1.6), encoded by TX73_RS10535.
- ATP + BIOT -> PPi + Biotinyl-5-AMP in the cytosol. Biotin:CoA ligase (AMP-forming) (EC 6.2.1.11), encoded by TX73_RS15215.
- Biotinyl-5-AMP + Apo-[carboxylase] <-> AMP + H+ + Holo-[carboxylase] in the cytosol. Biotinyl-5'-AMP:apo-[carboxylase] ligase (AMP-forming) (EC 6.3.4.15), encoded by TX73_RS15215.

Subsystem: Biotin metabolism